# Viral life cycle - HIV-1 - Streptomyces sp. Mg1
KEGG pathway strm03250
Organism: Streptomyces sp. Mg1 (Prokaryotes > Bacteria > Actinomycetota > Streptomyces)
The steps and any description are KEGG's general ones. This genome's genes are matched to them by orthology.
Class: Genetic Information Processing > Information processing in viruses

Genes:
M444_17870: cyclophilin [K03767; EC 5.2.1.8]
